KBase model GCF_900093775.1: Peptidoglycan biosynthesis
Organism: Bacillus glycinifermentans
7 reactions and 4 genes.
The model file names no subsystems; reactions are grouped by the subsystem or pathway that their identifiers have in BiGG, VMH, KEGG or MetaCyc, so a group may be only a fragment of its pathway.

reaction | equation | compartment | EC | gene rule | PMID
rxn03901_c0: Undecaprenyl-diphosphate phosphohydrolase | H2O + Bactoprenyl diphosphate => Phosphate + 2 H+ + Undecaprenylphosphate | cytosol | 3.6.1.27 | BGLY_RS18320 | -
rxn03903_c0: UDPMurAc(oyl-L-Ala-D-gamma-Glu-L-Lys-D-Ala-D-Ala):undecaprenyl-phosphate phospho-N-acetylmuramoyl-pentapeptide-transferase | Undecaprenylphosphate + UDPMurAc(oyl-L-Ala-D-gamma-Glu-L-Lys-D-Ala-D-Ala) <=> UMP + MurAc(oyl-L-Ala-D-gamma-Glu-L-Lys-D-Ala-D-Ala)-diphospho- undecaprenol | cytosol | 2.7.8.13 | BGLY_RS08750 | -
rxn03904_c0: UDP-N-acetylmuramoyl-L-alanyl-gamma-D-glutamyl-meso-2,6-diaminopimeloyl-D-alanyl-D-alanine:undecaprenyl-phosphate phospho-N-acetylmuramoyl-pentapeptide-transferase | Undecaprenylphosphate + UDP-N-acetylmuramoyl-L-alanyl-D-glutamyl-6-carboxy-L-lysyl-D-alanyl- D-alanine <=> UMP + Undecaprenyl-diphospho-N-acetylmuramoyl-L-alanyl-D-glutamyl-meso-2-6-diaminopimeloyl-D-alanyl-D-alanine | cytosol | 2.7.8.13 | BGLY_RS08750 | -
rxn03408_c0: UDP-N-acetyl-D-glucosamine:undecaprenyl-diphospho-N-acetylmuramoyl-L-alanyl-gamma-D-glutamyl-meso-2,6-diaminopimeloyl-D-alanyl-D-alanine 4-beta-N-acetylglucosaminlytransferase | UDP-N-acetylglucosamine + Undecaprenyl-diphospho-N-acetylmuramoyl-L-alanyl-D-glutamyl-meso-2-6-diaminopimeloyl-D-alanyl-D-alanine <=> UDP + Undecaprenyl-diphospho-N-acetylmuramoyl--N-acetylglucosamine-L-ala-D-glu-meso-2-6-diaminopimeloyl-D-ala-D-ala | cytosol | 2.4.1.227 | BGLY_RS08765 | -
rxn03409_c0: Undecaprenyl-diphospho-N-acetylmuramoyl-(N-acetylglucosamine)- | ATP + NH3 + Undecaprenyl-diphospho-N-acetylmuramoyl--N-acetylglucosamine-L-ala-D-glu-meso-2-6-diaminopimeloyl-D-ala-D-ala => ADP + Phosphate + H+ + Undecaprenyl-diphospho-N-acetylmuramoyl-(N-acetylglucosamine)-L-alanyl-D-glutaminyl-meso-2,6-diaminopimeloyl-D-alanyl-D-alanine | cytosol | 6.3.1.2 | BGLY_RS10955 | -
rxn03933_c0: UDP-N-acetyl-D-glucosamine:N-acetyl-alpha-D-muramyl(oyl-L-Ala-gamma-D-Glu-L-Lys-D-Ala-D-Ala)-diphosphoundecaprenol 4-beta-N-acetylglucosaminlytransferase | UDP-N-acetylglucosamine + MurAc(oyl-L-Ala-D-gamma-Glu-L-Lys-D-Ala-D-Ala)-diphospho- undecaprenol <=> UDP + Undecaprenyl-diphospho-N-acetylmuramoyl-(N-acetylglucosamine)-L-alanyl-gamma-D-glutamyl-L-lysyl-D-alanyl-D-alanine | cytosol | 2.4.1.227 | BGLY_RS08765 | -
rxn03407_c0: Undecaprenyl-diphospho-N-acetylmuramoyl-(N-acetylglucosamine)-L-alanyl-gamma-D-glutamyl-L-lysyl-D-alanyl-D-alanine:ammonia ligase (ADP-forming) | ATP + NH3 + Undecaprenyl-diphospho-N-acetylmuramoyl-(N-acetylglucosamine)-L-alanyl-gamma-D-glutamyl-L-lysyl-D-alanyl-D-alanine => ADP + Phosphate + H+ + Undecaprenyl-diphospho-N-acetylmuramoyl-(N-acetylglucosamine)-L-alanyl-D-isoglutaminyl-L-lysyl-D-alanyl-D-alanine | cytosol | 6.3.5.- | BGLY_RS10955 | -

Genes: BGLY_RS08765, BGLY_RS08750, BGLY_RS10955, BGLY_RS18320